Lactobacillus plantarum strain 5-2 (Tjmoutinho/Lactobacillus): Pyruvate metabolism
Organism: Lactiplantibacillus plantarum
9 reactions and 20 genes.
The model file names no subsystems; reactions are grouped by the subsystem or pathway that their identifiers have in BiGG, VMH, KEGG or MetaCyc, so a group may be only a fragment of its pathway.

reaction | equation | compartment | EC | gene rule | PMID
rxn00146_c: (R)-Lactate:ferricytochrome-c 2-oxidoreductase | 2 Cytochrome c3+ + D-Lactate <=> Pyruvate + 2 H+ + 2 Cytochrome c2+ | cytosol | 1.1.2.4 | 1590_._152_._peg_._1814 or 1590_._152_._peg_._712 | -
rxn00152_c: Pyruvate:oxygen 2-oxidoreductase (phosphorylating) | O2 + Phosphate + Pyruvate + H+ => CO2 + H2O2 + Acetylphosphate | cytosol | 1.2.3.3 | 1590_._152_._peg_._2292 or 1590_._152_._peg_._3088 or 1590_._152_._peg_._3090 or 1590_._152_._peg_._691 or 1590_._152_._peg_._693 | -
rxn00147_c: ATP:pyruvate,water phosphotransferase | H2O + ATP + Pyruvate => Phosphate + AMP + Phosphoenolpyruvate + 3 H+ | cytosol | 2.7.9.2 | 1590_._152_._peg_._1698 | -
rxn00500_c: (R)-Lactate:NAD+ oxidoreductase | NAD + D-Lactate <=> NADH + Pyruvate + H+ | cytosol | 1.1.1.28 | (1590_._152_._peg_._1814 or 1590_._152_._peg_._712) or (1590_._152_._peg_._1814 or 1590_._152_._peg_._712) | -
rxn00145_c: (S)-Lactate:ferricytochrome-c 2-oxidoreductase | 2 Cytochrome c3+ + L-Lactate <=> Pyruvate + 2 H+ + 2 Cytochrome c2+ | cytosol | 1.1.2.3 | 1590_._152_._peg_._1054 or 1590_._152_._peg_._2071 or 1590_._152_._peg_._314 or 1590_._152_._peg_._469 or 1590_._152_._peg_._893 | -
rxn00157_c: Acetyl-CoA:formate C-acetyltransferase | Acetyl-CoA + Formate <=> CoA + Pyruvate | cytosol | 2.3.1.54 | (1590_._152_._peg_._2267 or 1590_._152_._peg_._2872) or (1590_._152_._peg_._2265 or 1590_._152_._peg_._2873) | -
rxn00162_c: oxaloacetate carboxy-lyase (pyruvate-forming) | Oxaloacetate + H+ => CO2 + Pyruvate | cytosol | 1.1.1.38, 1.1.1.40, 4.1.1.112 | 1590_._152_._peg_._1545 | -
rxn00159_c: (S)-malate:NAD+ oxidoreductase (decarboxylating) | NAD + L-Malate => NADH + CO2 + Pyruvate | cytosol | 1.1.1.38, 1.1.1.39 | 1590_._152_._peg_._912 | -
rxn00161_c: (S)-Malate:NADP+ oxidoreductase(oxaloacetate-decarboxylating) | NADP + L-Malate => NADPH + CO2 + Pyruvate | cytosol | 1.1.1.40 | 1590_._152_._peg_._896 | -

Genes: 1590_._152_._peg_._2292, 1590_._152_._peg_._3088, 1590_._152_._peg_._3090, 1590_._152_._peg_._691, 1590_._152_._peg_._693, 1590_._152_._peg_._1814, 1590_._152_._peg_._712, 1590_._152_._peg_._1698, 1590_._152_._peg_._1545, 1590_._152_._peg_._1054, 1590_._152_._peg_._2071, 1590_._152_._peg_._314, 1590_._152_._peg_._469, 1590_._152_._peg_._893, 1590_._152_._peg_._912, 1590_._152_._peg_._896, 1590_._152_._peg_._2267, 1590_._152_._peg_._2872, 1590_._152_._peg_._2265, 1590_._152_._peg_._2873